One subsystem of SRR9220731.asm1 (Gibbons-Lab/2021_microbiome_course_data), a genome-scale metabolic model of an organism or community that the file does not name: 21 reactions and 24 genes.
The model file names no subsystems; reactions are grouped by the subsystem or pathway that their identifiers have in BiGG, VMH, KEGG or MetaCyc, so a group may be only a fragment of its pathway.

- H2O + Indole 3 acetaldehyde + Nicotinamide adenine dinucleotide phosphate → 2 H+ + Indole 3 acetate + Nicotinamide adenine dinucleotide phosphate - reduced in the cytosol. Aldehyde dehydrogenase  indole 3 acetaldehyde  NADP (EC 1.2.1.5), encoded by k141_64_131.
- D-Erythrose 4-phosphate + H2O + Phosphoenolpyruvate → 2-Dehydro-3-deoxy-D-arabino-heptonate 7-phosphate + Phosphate in the cytosol. 3-deoxy-D-arabino-heptulosonate 7-phosphate synthetase (EC 2.5.1.54), encoded by k141_65_107 or k141_65_108.
- 2-Dehydro-3-deoxy-D-arabino-heptonate 7-phosphate → 3-Dehydroquinate + Phosphate in the cytosol. 3-dehydroquinate synthase (EC 4.2.3.4), encoded by k141_53_27.
- 3-Dehydroquinate → 3-Dehydroshikimate + H2O in the cytosol. 3-dehydroquinate dehydratase, irreversible (EC 4.2.1.10), encoded by k141_35_11 or k141_53_27 or k141_53_28.
- 3-Dehydroshikimate + H+ + Nicotinamide adenine dinucleotide phosphate - reduced ⇌ Nicotinamide adenine dinucleotide phosphate + Shikimate in the cytosol. Shikimate dehydrogenase (EC 1.1.1.25, 1.1.1.282), encoded by k141_12_56 or k141_53_27.
- ATP + Shikimate → ADP + H+ + Shikimate 5-phosphate in the cytosol. Shikimate kinase (EC 2.7.1.71), encoded by k141_53_27.
- Phosphoenolpyruvate + Shikimate 5-phosphate ⇌ 5-O-(1-Carboxyvinyl)-3-phosphoshikimate + Phosphate in the cytosol. 3-phosphoshikimate 1-carboxyvinyltransferase (EC 2.5.1.19), encoded by k141_31_24 or k141_53_27.
- 5-O-(1-Carboxyvinyl)-3-phosphoshikimate → Chorismate + Phosphate in the cytosol. Chorismate synthase (EC 4.2.3.5), encoded by k141_53_26.
- Chorismate + L-Glutamine → Anthranilate + L-Glutamate + H+ + Pyruvate in the cytosol. Anthranilate synthase (EC 4.1.3.27), encoded by k141_30_20 or k141_8_15 or (k141_15_38 and k141_8_15) or (k141_30_20 and k141_8_15).
- Anthranilate + 5-Phospho-alpha-D-ribose 1-diphosphate → Diphosphate + N-(5-Phospho-D-ribosyl)anthranilate in the cytosol. Anthranilate phosphoribosyltransferase (EC 2.4.2.18), encoded by k141_15_38 or k141_30_20 or k141_8_15.
- N-(5-Phospho-D-ribosyl)anthranilate → 1-(2-Carboxyphenylamino)-1-deoxy-D-ribulose 5-phosphate in the cytosol. Phosphoribosylanthranilate isomerase (irreversible) (EC 5.3.1.24), encoded by k141_58_47.
- 1-(2-Carboxyphenylamino)-1-deoxy-D-ribulose 5-phosphate + H+ → C'-(3-Indolyl)-glycerol 3-phosphate + CO2 + H2O in the cytosol. Indole-3-glycerol-phosphate synthase (EC 4.1.1.48), encoded by k141_30_20 or k141_46_5.
- C'-(3-Indolyl)-glycerol 3-phosphate + L-Serine → Glyceraldehyde 3-phosphate + H2O + L-Tryptophan in the cytosol. Tryptophan synthase (indoleglycerol phosphate) (EC 4.2.1.20), encoded by k141_46_5 or k141_46_6 or (k141_46_5 and k141_46_6).
- C'-(3-Indolyl)-glycerol 3-phosphate → Glyceraldehyde 3-phosphate + Indole in the cytosol. Tryptophan synthase (indoleglycerol phosphate) (EC 4.1.2.8, 4.2.1.20), encoded by k141_46_5 or k141_46_6 or (k141_46_5 and k141_46_6).
- Indole + L-Serine → H2O + L-Tryptophan in the cytosol. Tryptophan synthase (indole) (EC 4.2.1.122, 4.2.1.20), encoded by k141_46_5 or (k141_46_5 and k141_46_6).
- 2-Oxoglutarate + L-Phenylalanine ⇌ L-Glutamate + Phenylpyruvate in the cytosol. Phenylalanine transaminase (EC 2.6.1.1, 2.6.1.5, 2.6.1.57, 2.6.1.9), encoded by k141_12_48 or k141_24_20 or k141_35_48 or k141_47_5 or k141_49_21 or k141_64_150.
- 2-Oxoglutarate + L-Tyrosine ⇌ 3-(4-Hydroxyphenyl)pyruvate + L-Glutamate in the cytosol. Tyrosine transaminase (EC 2.6.1.1, 2.6.1.5, 2.6.1.57, 2.6.1.9), encoded by k141_12_48 or k141_24_20 or k141_35_48 or k141_47_5 or k141_49_21.
- 3-(4-Hydroxyphenyl)pyruvate + L-Glutamate → 2-Oxoglutarate + L-Tyrosine in the cytosol. Tyrosine transaminase  irreversible (EC 2.6.1.1, 2.6.1.5, 2.6.1.57, 2.6.1.9), encoded by k141_35_48 or k141_64_150.
- Chorismate → Prephenate in the cytosol. Chorismate mutase (EC 5.4.99.5), encoded by k141_65_25.
- Nicotinamide adenine dinucleotide + Prephenate → 3-(4-Hydroxyphenyl)pyruvate + CO2 + Nicotinamide adenine dinucleotide - reduced in the cytosol. Prephenate dehydrogenase (EC 1.3.1.12), encoded by k141_28_48 or k141_65_25.
- H+ + Prephenate → CO2 + H2O + Phenylpyruvate in the cytosol. Prephenate dehydratase (EC 4.2.1.51, 4.2.1.91), encoded by k141_28_47.

Subsystem: Tyrosine, Tryptophan, and Phenylalanine Metabolism